One subsystem of AGORA2 Acinetobacter baumannii ANC 4097, a genome-scale metabolic model of Acinetobacter baumannii ANC 4097, version 2.01: 3 reactions and 2 genes.

- Guanine + 5-Phospho-alpha-D-ribose 1-diphosphate → GMP + Diphosphate in the cytosol. Guanine Phosphoribosyltransferase (EC 2.4.2.22, 2.4.2.7, 2.4.2.8), encoded by F912_RS04885.
- Hypoxanthine + 5-Phospho-alpha-D-ribose 1-diphosphate → IMP + Diphosphate in the cytosol. Hypoxanthine Phosphoribosyltransferase (Hypoxanthine) (EC 2.4.2.8), encoded by F912_RS04885.
- 5-Phospho-alpha-D-ribose 1-diphosphate + uracil → Diphosphate + UMP in the cytosol. uracil phosphoribosyltransferase (EC 2.4.2.9), encoded by F912_RS09400 and unknown gene.

Subsystem: Nucleotide salvage pathway